Fructose and mannose metabolism in Staphylococcus aureus subsp. aureus T0131
Subsystem of Path2Models BMID000000142623, a genome-scale metabolic model of Staphylococcus aureus subsp. aureus T0131. It holds 13 reactions and 14 genes.
The model assigns no subsystems; reactions are grouped by the KEGG pathway of their KEGG reaction, so a group may be only a fragment of its pathway. Arrows are two-way because the pipeline did not curate directions.

1. D-fructose-1,6-bisphosphate D-glyceraldehyde-3-phosphate-lyase (glycerone-phosphate-forming), EC 4.1.2.13
   D-fructofuranose 1,6-bisphosphate(4-) <=> D-glyceraldehyde 3-phosphate + glycerone phosphate  (intracellular)
   Genes: SAT0131_02288 or SAT0131_02838
   KEGG R01068, R01070

2. D-glyceraldehyde-3-phosphate aldose-ketose-isomerase, EC 5.3.1.1
   glycerone phosphate <=> D-glyceraldehyde 3-phosphate  (intracellular)
   Genes: SAT0131_00847
   KEGG R01015

3. D-Fructose 1-phosphate D-glyceraldehyde-3-phosphate-lyase, EC 4.1.2.13
   D-glyceraldehyde + glycerone phosphate <=> D-fructofuranose 1-phosphate(2-)  (intracellular)
   Genes: SAT0131_02288 or SAT0131_02838
   KEGG R02568

4. Protein-N(pai)-phosphohistidine:sugar N(pai)-phosphotransferase, EC 2.7.1.69
   2 H(+) + Protein histidine + D-fructofuranose 1-phosphate(2-) <=> beta-D-fructofuranose + Protein N(pi)-phospho-L-histidine  (intracellular)
   Genes: SAT0131_00770 or SAT0131_02907
   KEGG R03232

5. Protein-N(pai)-phosphohistidine:sugar N(pai)-phosphotransferase, EC 2.7.1.69
   2 H(+) + Protein histidine + D-sorbitol-6-phosphate <=> D-mannitol + Protein N(pi)-phospho-L-histidine  (intracellular)
   Genes: SAT0131_02319 or SAT0131_02321
   KEGG R02704

6. ATP:D-fructose 6-phosphotransferase, EC 2.7.1.1, 2.7.1.4
   H(+) + ADP + beta-D-fructofuranose 6-phosphate(2-) <=> beta-D-fructofuranose + ATP  (intracellular)
   Genes: SAT0131_02190
   KEGG R00760, R00867

7. ATP:D-fructose 1-phosphotransferase, EC 2.7.1.3
   H(+) + ADP + D-fructofuranose 1-phosphate(2-) <=> beta-D-fructofuranose + ATP  (intracellular)
   Genes: SAT0131_00770 or SAT0131_02907
   KEGG R00866

8. ATP:D-fructose-1-phosphate 6-phosphotransferase, EC 2.7.1.56
   H(+) + D-fructofuranose 1,6-bisphosphate(4-) + ADP <=> ATP + D-fructofuranose 1-phosphate(2-)  (intracellular)
   Genes: SAT0131_00769
   KEGG R02071

9. ATP:D-fructose-6-phosphate 1-phosphotransferase, EC 2.7.1.11
   H(+) + D-fructofuranose 1,6-bisphosphate(4-) + ADP <=> ATP + beta-D-fructofuranose 6-phosphate(2-)  (intracellular)
   Genes: SAT0131_01802 or SAT0131_02718
   KEGG R00756, R04779

10. D-Fructose-1,6-bisphosphate 1-phosphohydrolase, EC 3.1.3.11
   H2O + D-fructofuranose 1,6-bisphosphate(4-) <=> beta-D-fructofuranose 6-phosphate(2-) + phosphate  (intracellular)
   Genes: SAT0131_02718 or SAT0131_01802
   KEGG R00762, R04780

11. D-Mannitol-1-phosphate:NAD+ 5-oxidoreductase, EC 1.1.1.140, 1.1.1.17
   H(+) + NADH(2-) + beta-D-fructofuranose 6-phosphate(2-) <=> NAD(+) + D-sorbitol-6-phosphate  (intracellular)
   Genes: SAT0131_02322
   KEGG R00758, R02703

12. D-mannose-6-phosphate aldose-ketose-isomerase, EC 5.3.1.8
   beta-D-fructofuranose 6-phosphate(2-) <=> D-mannopyranose 6-phosphate(2-)  (intracellular)
   Genes: SAT0131_02308 or SAT0131_02908
   KEGG R00772, R01819

13. diphosphate:D-fructose-6-phosphate 1-phosphotransferase, EC 2.7.1.90
   H(+) + D-fructofuranose 1,6-bisphosphate(4-) + phosphate <=> diphosphate(3-) + beta-D-fructofuranose 6-phosphate(2-)  (intracellular)
   Genes: SAT0131_01802 or SAT0131_02718
   KEGG R00764, R02073

Genes: SAT0131_02288, SAT0131_02838, SAT0131_00847, SAT0131_01802, SAT0131_02718, SAT0131_00770, SAT0131_02907, SAT0131_02319, SAT0131_02321, SAT0131_02190, SAT0131_02322, SAT0131_02308, SAT0131_02908, SAT0131_00769